One subsystem of Arabidopsis_thaliana_SEED_model (jordandowell/MetabolicConstraintCobra), a genome-scale metabolic model of Arabidopsis thaliana: 3 reactions.
The model file names no subsystems; reactions are grouped by the subsystem or pathway that their identifiers have in BiGG, VMH, KEGG or MetaCyc, so a group may be only a fragment of its pathway.

reaction | equation | compartment | EC | gene rule | PMID
CisAconEquiv | cis-Aconitate [stroma_0] <-> cis-Aconitate [cytosol_0] | several | - | unknown gene | -
CisAconEquiv | cis-Aconitate [mitochondria_0] <-> cis-Aconitate [cytosol_0] | several | - | unknown gene | -
CisAconEquiv | cis-Aconitate [peroxisome_0] <-> cis-Aconitate [cytosol_0] | several | - | unknown gene | -

Subsystem: itaconate biosynthesis I